One subsystem of AGORA2 Escherichia coli 2866550, a genome-scale metabolic model of Escherichia coli 2866550, version 2.01: 12 reactions and 18 genes.

1. Alanine Racemase, EC 5.1.1.1
   L-alanine <=> D-alanine  (cytosol)
   Genes: 1116029.3.1487.peg or 1116029.3.4695.peg

2. D-alanine--D-alanine ligase (EC 6.3.2.4)
   2 D-alanine + ATP => ADP + D-Alanyl-D-alanine + H+ + phosphate  (cytosol)

3. D-Amino acid dehydrogenase, EC 1.4.99.1
   D-alanine + FAD + H2O => FADH2 + Ammonium + Pyruvate  (cytosol)
   Genes: EC2866550_RS16850 or WP_001266908.1

4. N-Acetyl-L-Aspartate Amidohydrolase, EC 3.5.1.15
   N-acetyl-L-aspartate(2-) + H2O => Acetate + L-aspartate  (cytosol)
   Genes: EC2866550_RS14080

5. Argininosuccinate Synthase, EC 6.3.4.5
   L-aspartate + ATP + L-citrulline => AMP + N(omega)-(L-Arginino)succinate + H+ + Diphosphate  (cytosol)
   Genes: 1116029.3.3814_23.peg

6. Argininosuccinate Lyase, EC 4.3.2.1
   N(omega)-(L-Arginino)succinate <=> L-arginine + Fumarate  (cytosol)
   Genes: 1116029.3.1446_25.peg or 1116029.3.4605_26.peg

7. Asparagine Synthase (Glutamine-Hydrolysing), EC 6.3.5.4
   L-aspartate + ATP + L-glutamine + H2O => AMP + L-asparagine + L-glutamate + H+ + Diphosphate  (cytosol)
   Genes: 1116029.3.841_11.peg

8. L Aspartate ammonia ligase ADP forming
   L-aspartate + ATP + Ammonium <=> ADP + L-asparagine + H+ + phosphate  (cytosol)
   Genes: WP_001390906.1 or EC2866550_RS12120

9. L-Asparagine Amidohydrolase / Cyanoamino Acid Metabolism / Nitrogen Metabolism Ec:3.5.1.1 Ec:3.5.1.38
   L-asparagine + H2O => L-aspartate + Ammonium  (cytosol)
   Genes: 1116029.3.2079_16.peg or 1116029.3.3554_15.peg

10. asparagine synthetase, EC 6.3.1.1
   L-aspartate + ATP + Ammonium => AMP + L-asparagine + H+ + Diphosphate  (cytosol)
   Genes: 1116029.3.4388.peg

11. L-aspartase, EC 4.3.1.1
   L-aspartate => Fumarate + Ammonium  (cytosol)
   Genes: WP_000069437.1 or EC2866550_RS01375

12. Aspartate Transaminase, EC 2.6.1.1
   2-Oxoglutarate + L-aspartate <=> L-glutamate + Oxaloacetate  (cytosol)
   Genes: 1116029.3.1205.peg or 1116029.3.5033.peg

Genes: 1116029.3.1487.peg, 1116029.3.4695.peg, 1116029.3.1446_25.peg, 1116029.3.4605_26.peg, 1116029.3.3814_23.peg, 1116029.3.841_11.peg, 1116029.3.4388.peg, WP_001390906.1, EC2866550_RS12120, WP_000069437.1, EC2866550_RS01375, 1116029.3.1205.peg, 1116029.3.5033.peg, EC2866550_RS16850, WP_001266908.1, EC2866550_RS14080, 1116029.3.2079_16.peg, 1116029.3.3554_15.peg

Subsystem: Alanine and aspartate metabolism